No description (dengxiao01/model_contorl): L-threitol degradation
Organism: Mycolicibacterium smegmatis MC2 155
3 reactions and 3 genes.
The model file names no subsystems; reactions are grouped by the subsystem or pathway that their identifiers have in BiGG, VMH, KEGG or MetaCyc, so a group may be only a fragment of its pathway.

- L-erythrulose 1-phosphate <-> D-erythrulose 4-phosphate in the generic compartment 1. mnxr114629 (EC 5.3.1.33), encoded by lerI;tpiA;MSMEG_6785;MSMEI_6603.
- H(+) + ADP + L-erythrulose 1-phosphate <-> ATP + L-erythrulose in the generic compartment 1. mnxr114755 (EC 2.7.1.209), encoded by lerK;MSMEG_6788;MSMEI_6605.
- NADH + H(+) + L-erythrulose <-> L-threitol + NAD(+) in the generic compartment 1. mnxr121149 (EC 1.1.1.14), encoded by eltD;MSMEG_3265;MSMEI_3181.

Genes: lerI;tpiA;MSMEG_6785;MSMEI_6603, lerK;MSMEG_6788;MSMEI_6605, eltD;MSMEG_3265;MSMEI_3181